OGlcnModel (HelgeMonsson/MasterThesis): Cysteine Metabolism
Organism: Escherichia coli str. K-12 substr. MG1655
14 reactions and 27 genes.
The model file names no subsystems; reactions are grouped by the subsystem or pathway that their identifiers have in BiGG, VMH, KEGG or MetaCyc, so a group may be only a fragment of its pathway.

1. Alanyl aminopeptidase (cys-gly) (AMPTASECG), EC 3.4.11.1, 3.4.11.2, 3.4.11.23
   Cys Gly + H2O -> L-Cysteine + Glycine  (cytosol)
   Genes: pepN [b0932] or pepA [b4260] or pepB [b2523] or pepD [b0237]

2. Cysteine Desulfhydrase (CYSDS), EC 4.4.1.1, 4.4.1.28, 4.4.1.8
   L-Cysteine + H2O -> Hydrogen sulfide + Ammonium + Pyruvate  (cytosol)
   Genes: metC [b3008] or tnaA [b3708]

3. Cysteine synthase (CYSS), EC 2.5.1.47, 2.5.1.65
   O-Acetyl-L-serine + Hydrogen sulfide -> Acetate + L-Cysteine + H+  (cytosol)
   Genes: cysM [b2421] or cysK [b2414]

4. Cysteine transaminase (CYSTA), EC 2.6.1.1, 2.6.1.3
   2-Oxoglutarate + L-Cysteine -> L-Glutamate + Mercaptopyruvate  (cytosol)
   Genes: aspC [b0928]

5. 3-mercaptopyruvate sulfurtransferase (MCPST), EC 2.8.1.2
   Hydrogen cyanide + Mercaptopyruvate -> H+ + Pyruvate + Thiocyanate  (cytosol)
   Genes: sseA [b2521]

6. D-cysteine desulfhydrase (CYSDDS), EC 4.4.1.15
   D-Cysteine + H2O -> Hydrogen sulfide + Ammonium + Pyruvate  (cytosol)
   Genes: dcyD [b1919]

7. L-cysteine sulfinic acid desulfurase (CYSSADS), EC 4.1.1.12, 4.4.1.1
   3-Sulfino-L-alanine + 2 H+ -> L-Alanine + Sulfur dioxide  (cytosol)
   Genes: csdA [b2810] or sufS [b1680]

8. Sulfate adenyltransferase (SADT2), EC 2.7.7.4
   ATP + GTP + H2O + Sulfate -> Adenosine 5'-phosphosulfate + GDP + Phosphate + Diphosphate  (cytosol)
   Genes: cysD [b2752] and cysN [b2751]

9. Adenylyl-sulfate kinase (ADSK), EC 2.7.1.25
   Adenosine 5'-phosphosulfate + ATP -> ADP + H+ + 3'-Phosphoadenylyl sulfate  (cytosol)
   Genes: cysC [b2750]

10. Phosphoadenylyl-sulfate reductase (thioredoxin) (PAPSR), EC 1.8.4.8
   3'-Phosphoadenylyl sulfate + Reduced thioredoxin -> 2 H+ + Adenosine 3',5'-bisphosphate + Sulfite + Oxidized thioredoxin  (cytosol)
   Genes: (trxC [b2582] and cysH [b2762]) or (trxA [b3781] and cysH [b2762])

11. 3',5'-bisphosphate nucleotidase (BPNT), EC 3.1.3.7, 3.1.3.97
   H2O + Adenosine 3',5'-bisphosphate -> AMP + Phosphate  (cytosol)
   Genes: cysQ [b4214]

12. Sulfite reductase (NADPH2) (SULR), EC 1.8.1.2
   5 H+ + 3 NADPH + Sulfite -> 3 H2O + Hydrogen sulfide + 3 NADP+  (cytosol)
   Genes: cysJ [b2764] and cysI [b2763]

13. Phosphoadenylyl-sulfate reductase (glutaredoxin) (PAPSR2), EC 1.8.4.8
   Glutaredoxin (reduced) + 3'-Phosphoadenylyl sulfate -> Glutaredoxin (oxidized) + 2 H+ + Adenosine 3',5'-bisphosphate + Sulfite  (cytosol)
   Genes: (grxC [b3610] and cysH [b2762]) or (grxA [b0849] and cysH [b2762]) or (grxB [b1064] and cysH [b2762]) or (grxD [b1654] and cysH [b2762])

14. Serine O-acetyltransferase (SERAT), EC 2.3.1.30
   Acetyl-CoA + L-Serine <-> O-Acetyl-L-serine + CoA  (cytosol)
   Genes: cysE [b3607]

Genes: cysC, pepN, pepA, pepB, pepD, cysQ, dcyD, metC, tnaA, cysM, cysK, csdA, sufS, aspC, sseA, trxC, cysH, trxA, grxC, grxA, grxB, grxD, cysD, cysN, cysE, cysJ, cysI